Reactions with no subsystem in Parvibaculum lavamentivorans (strain DS-1 / DSM 13023 / NCIMB 13966) (part 2 of 6)
Subsystem of Path2Models BMID000000141938, a genome-scale metabolic model of Parvibaculum lavamentivorans (strain DS-1 / DSM 13023 / NCIMB 13966). It holds 786 reactions and 582 genes.

- CO(2) + succinate(2-) + a 2-hydroxy-3-methyl-branched 2,3,4-saturated fatty acyl-CoA <=> 2-oxoglutarate + dioxygen + a 3-methyl-branched 2,3,4-saturated fatty acyl-CoA in the intracellular. MNXR64142_i (EC 1.14.11.-), encoded by MetaCyc_GHQA_215_MONOMER or MetaCyc_GHQA_864_MONOMER or MetaCyc_GHQA_2707_MONOMER or MetaCyc_GHQA_3198_MONOMER or MetaCyc_GHQA_3362_MONOMER.
- diphosphate(3-) + AMP + a 3-methyl-branched 2,3,4-saturated fatty acyl-CoA <=> CoA + ATP + a 3-methyl-branched 2,3,4-saturated fatty acid in the intracellular. MNXR64141_i (EC 6.2.1.-), encoded by MetaCyc_GHQA_763_MONOMER or MetaCyc_GHQA_809_MONOMER or MetaCyc_GHQA_814_MONOMER or MetaCyc_GHQA_1664_MONOMER or MetaCyc_GHQA_1680_MONOMER or MetaCyc_GHQA_1785_MONOMER or MetaCyc_GHQA_2234_MONOMER.
- 2 H(+) + a [2-oxoglutarate dehydrogenase E2 protein] N6-lipoyl-L-lysine + 2-oxoglutarate <=> a [2-oxoglutarate dehydrogenase E2 protein] N6-S-succinyldihydrolipoyl-L-lysine + CO(2) in the intracellular. MNXR19607_i (EC 1.2.4.2), encoded by MetaCyc_GHQA_1471_MONOMER.
- H(+) + a [2-oxoglutarate dehydrogenase E2 protein] N6-dihydrolipoyl-L-lysine + succinyl-CoA <=> CoA + a [2-oxoglutarate dehydrogenase E2 protein] N6-S-succinyldihydrolipoyl-L-lysine in the intracellular. MNXR63852_i (EC 2.3.1.61), encoded by MetaCyc_GHQA_1471_MONOMER or MetaCyc_GHQA_3183_MONOMER.
- a 3-oxo-cis-Δ7-tetradecenoyl-[acp] + CO(2) + holo-[acyl-carrier protein] <=> a cis-Δ5-dodecenoyl-[acp] + a malonyl-[acp] in the intracellular. MNXR37315_i (EC 2.3.1.41), encoded by MetaCyc_GHQA_1517_MONOMER or MetaCyc_GHQA_1520_MONOMER or MetaCyc_GHQA_3403_MONOMER or MetaCyc_GHQA_3681_MONOMER or MetaCyc_GHQA_754_MONOMER or MetaCyc_GHQA_2959_MONOMER.
- H(+) + a trans-Δ3-cis-Δ5-dodecenoyl-[acp] + NADPH <=> a cis-Δ5-dodecenoyl-[acp] + NADP(+) in the intracellular. MNXR24132_i (EC 1.3.1.10), no gene assigned.
- a (1'-hydroxy-3',5'-dioxo-2'-(3''-oxobutanoyl)cyclohexyl)-3,5-dioxohexanethioate-[PKS-acp] + NADPH <=> a (1',5'-dihydroxy-3'-oxo-2'-(3''-oxobutanoyl)cyclohexyl)-3,5-dioxohexanethioate-[PKS-acp] + NADP(+) in the intracellular. MNXR24381_i (EC 1.3.1.-), encoded by MetaCyc_GHQA_1390_MONOMER or MetaCyc_GHQA_1408_MONOMER.
- H(+) + (S)-2-hydroxy-2-ethyl-3-oxobutanoate + NADPH <=> (2R,3R)-2,3-dihydroxy-3-methylpentanoate + NADP(+) in the intracellular. MNXR3146_i (EC 1.1.1.86), encoded by MetaCyc_GHQA_2494_MONOMER.
- H2O + NADP(+) + 5-chloro-3-methylcatechol <=> H(+) + 4-chloro-2-methylphenol + dioxygen + NADPH in the intracellular. MNXR24051_i (EC 1.14.13.20), encoded by MetaCyc_GHQA_132_MONOMER.
- 2 H(+) + H2O + dioxygen + 4-Imidazolone-5-propanoate <=> NH4(+) + formate + 4-oxoglutaramate in the intracellular. MNXR63351_i, no gene assigned.
- H(+) + N(2)-formyl-N(1)-(5-phospho-D-ribosyl)glycinamide(2-) + ADP + phosphate <=> ATP + formate + N(1)-(5-phospho-D-ribosyl)glycinamide(1-) in the intracellular. glycinamide ribonucleotide transformylase (EC 2.1.2.-), encoded by MetaCyc_GHQA_3378_MONOMER.
- H2O + formyl-isoglutamine <=> formate + L-isoglutamine in the intracellular. MNXR22864_i, no gene assigned.
- H(+) + formate <=> CO(2) + H2 in the intracellular. R09094, no gene assigned.
- H(+) + an octanoyl-[acp] + malonyl-CoA <=> CoA + CO(2) + a 3-oxo-decanoyl-[acp] in the intracellular. MNXR63794_i (EC 2.3.1.41), encoded by MetaCyc_GHQA_1517_MONOMER or MetaCyc_GHQA_1520_MONOMER or MetaCyc_GHQA_3403_MONOMER or MetaCyc_GHQA_3681_MONOMER or MetaCyc_GHQA_754_MONOMER or MetaCyc_GHQA_2959_MONOMER.
- H(+) + NADPH + a 3-oxo-decanoyl-[acp] <=> NADP(+) + an (R)-3-hydroxydecanoyl-[acp] in the intracellular. MNXR23871_i (EC 1.1.1.100), encoded by MetaCyc_GHQA_1519_MONOMER or MetaCyc_GHQA_3405_MONOMER.
- H2O + a trans-Δ2-decenoyl-[acp] <=> an (R)-3-hydroxydecanoyl-[acp] in the intracellular. MNXR20342_i (EC 4.2.1.59), encoded by MetaCyc_GHQA_1518_MONOMER.
- 3 H(+) + NADP(+) + divinyl protochlorophyllide a <=> NADPH + 131-oxo-magnesium-protoporphyrin IX 13-monomethyl ester in the intracellular. MNXR37828_i (EC 1.14.13.-), no gene assigned.
- 3 H(+) + NADP(+) + 131-oxo-magnesium-protoporphyrin IX 13-monomethyl ester <=> NADPH + 131-hydroxy-magnesium-protoporphyrin IX 13-monomethyl ester in the intracellular. MNXR37827_i (EC 1.14.13.-), no gene assigned.
- H2O + NADPH + magnesium-protoporphyrin IX 13-monomethyl ester <=> 3 H(+) + NADP(+) + 131-hydroxy-magnesium-protoporphyrin IX 13-monomethyl ester in the intracellular. MNXR52397_i (EC 1.14.13.-), no gene assigned.
- (4S)-4-hydroxy-2,3,4,5-tetrahydro-(2S)-dipicolinate + NADPH + H(+) <=> (S)-2,3,4,5-tetrahydrodipicolinate(2-) + NADP(+) + H2O in the intracellular. RXN-14014, encoded by MetaCyc_GHQA_3617_MONOMER.
- H(+) + β-ketovaleryl-CoA + NADPH <=> (R)-3-hydroxyvaleryl-CoA + NADP(+) in the intracellular. MNXR62624_i (EC 1.1.1.36), encoded by MetaCyc_GHQA_1592_MONOMER or MetaCyc_GHQA_3495_MONOMER.
- H(+) + 3-oxo-fatty acyl-CoA(4-) + NADPH <=> NADP(+) + a (3R)-3-hydroxyacyl-CoA in the intracellular. MNXR62894_i (EC 1.1.1.36), encoded by MetaCyc_GHQA_1592_MONOMER or MetaCyc_GHQA_3495_MONOMER.
- a (3R)-3-hydroxyacyl-CoA <=> a (3S)-3-hydroxyacyl-CoA in the intracellular. MNXR20609_i (EC 5.1.2.3), encoded by MetaCyc_GHQA_472_MONOMER.
- H(+) + NADH(2-) + 3-oxo-fatty acyl-CoA(4-) <=> a (3S)-3-hydroxyacyl-CoA + NAD(+) in the intracellular. MNXR61444_i (EC 1.1.1.211, 1.1.1.35), encoded by MetaCyc_GHQA_472_MONOMER.
- H2O + a trans-2-enoyl-CoA <=> a (3S)-3-hydroxyacyl-CoA in the intracellular. MNXR20333_i (EC 4.2.1.17, 4.2.1.74), encoded by MetaCyc_GHQA_225_MONOMER or MetaCyc_GHQA_371_MONOMER or MetaCyc_GHQA_481_MONOMER or MetaCyc_GHQA_488_MONOMER or MetaCyc_GHQA_576_MONOMER or MetaCyc_GHQA_649_MONOMER or MetaCyc_GHQA_820_MONOMER or MetaCyc_GHQA_821_MONOMER or MetaCyc_GHQA_861_MONOMER or MetaCyc_GHQA_1030_MONOMER or MetaCyc_GHQA_1040_MONOMER or MetaCyc_GHQA_1075_MONOMER or MetaCyc_GHQA_1136_MONOMER or MetaCyc_GHQA_1381_MONOMER or MetaCyc_GHQA_1420_MONOMER or MetaCyc_GHQA_1585_MONOMER or MetaCyc_GHQA_1704_MONOMER or MetaCyc_GHQA_1798_MONOMER or MetaCyc_GHQA_1802_MONOMER or MetaCyc_GHQA_1820_MONOMER or MetaCyc_GHQA_2650_MONOMER or MetaCyc_GHQA_2666_MONOMER or MetaCyc_GHQA_2670_MONOMER or MetaCyc_GHQA_2672_MONOMER or MetaCyc_GHQA_2935_MONOMER or MetaCyc_GHQA_2972_MONOMER or MetaCyc_GHQA_3301_MONOMER or MetaCyc_GHQA_3302_MONOMER or MetaCyc_GHQA_3707_MONOMER.
- H(+) + NADH(2-) + 17alpha-hydroxypregn-5-ene-3,20-dione <=> 17alpha-hydroxypregnenolone + NAD(+) in the intracellular. MNXR11285_i (EC 1.1.1.145), encoded by MetaCyc_GHQA_1524_MONOMER.
- H(+) + NADH(2-) + a 3-oxo-δ5-steroid <=> a 3β-hydroxy-δ5-steroid + NAD(+) in the intracellular. MNXR19173_i (EC 1.1.1.145), encoded by MetaCyc_GHQA_1524_MONOMER.
- H(+) + NADH(2-) + pregn-5-ene-3,20-dione <=> pregnenolone + NAD(+) in the intracellular. MNXR24684_i (EC 1.1.1.145), encoded by MetaCyc_GHQA_1524_MONOMER.
- H(+) + NADH(2-) + 3-oxo-24-ethyl-cholest-5-ene <=> sitosterol + NAD(+) in the intracellular. MNXR22367_i (EC 1.1.1.145), encoded by MetaCyc_GHQA_1524_MONOMER.
- H2O + octanal + NAD(+) <=> 2 H(+) + NADH(2-) + octanoate in the intracellular. MNXR20704_i (EC 1.2.1.3), encoded by MetaCyc_GHQA_92_MONOMER or MetaCyc_GHQA_168_MONOMER or MetaCyc_GHQA_1036_MONOMER or MetaCyc_GHQA_1048_MONOMER or MetaCyc_GHQA_1812_MONOMER or MetaCyc_GHQA_1885_MONOMER or MetaCyc_GHQA_2403_MONOMER or MetaCyc_GHQA_2828_MONOMER or MetaCyc_GHQA_3299_MONOMER.
- NADH(2-) + H2O <=> (6S)-6beta-hydroxy-1,4,5,6-tetrahydronicotinamide adenine dinucleotide in the intracellular. MNXR22348_i, no gene assigned.
- NADH(2-) + H2O <=> (6R)-6beta-hydroxy-1,4,5,6-tetrahydronicotinamide adenine dinucleotide in the intracellular. MNXR22349_i, no gene assigned.
- H(+) + NADH(2-) + cholest-5-en-3-one <=> cholesterol + NAD(+) in the intracellular. MNXR22309_i (EC 1.1.1.145), encoded by MetaCyc_GHQA_1524_MONOMER.
- H(+) + NADH(2-) + 3-dehydrocholate <=> isocholate + NAD(+) in the intracellular. MNXR21503_i, encoded by MetaCyc_GHQA_1524_MONOMER.
- 5,6,7,8-tetrahydrobiopterin + NAD(+) <=> H(+) + NADH(2-) + 7,8-dihydrobiopterin in the intracellular. MNXR37719_i (EC 1.5.1.-), no gene assigned.
- 4a-hydroxytetrahydrobiopterin <=> H2O + 7,8-dihydrobiopterin in the intracellular. MNXR37718_i (EC 4.2.1.96), encoded by MetaCyc_GHQA_1405_MONOMER.
- H(+) + NADH(2-) + L-glutamine residue <=> an ubiquinol + NAD(+) in the intracellular. MNXR63912_i (EC 1.6.5.3, 1.6.5.9), encoded by MetaCyc_GHQA_3261_MONOMER or MetaCyc_GHQA_3264_MONOMER or MetaCyc_GHQA_3270_MONOMER.
- 5 H(+) + NADH(2-) + L-glutamine residue <=> 4 H(+) + an ubiquinol + NAD(+) in the intracellular. MNXR62045_i (EC 1.6.5.3), encoded by MetaCyc_GHQA_3006_MONOMER or MetaCyc_GHQA_3257_MONOMER or MetaCyc_GHQA_3260_MONOMER or MetaCyc_GHQA_3261_MONOMER or MetaCyc_GHQA_3264_MONOMER or MetaCyc_GHQA_3270_MONOMER.
- H2O + pyruvate + L-glutamine residue <=> CO(2) + an ubiquinol + acetate in the intracellular. MNXR62394_i (EC 1.2.5.1), encoded by MetaCyc_GHQA_3184_MONOMER.
- L-glutamine residue + sn-glycerol 3-phosphate(2-) <=> an ubiquinol + glycerone phosphate in the intracellular. MNXR63900_i (EC 1.1.5.3), encoded by MetaCyc_GHQA_3685_MONOMER.
- succinate(2-) + L-glutamine residue <=> an ubiquinol + fumarate(2-) in the intracellular. MNXR64189_i (EC 1.3.5.1), encoded by MetaCyc_GHQA_1450_MONOMER or MetaCyc_GHQA_1452_MONOMER or MetaCyc_GHQA_1453_MONOMER.
- 2 a reduced c-type cytochrome + L-glutamine residue <=> an ubiquinol + 2 ferricytochrome c in the intracellular. MNXR61449_i (EC 1.10.2.2), encoded by MetaCyc_GHQA_2270_MONOMER.
- 5 H(+) + 2 H2O + 2 L-glutamine residue <=> 5 H(+) + 2 an ubiquinol + dioxygen in the intracellular. MNXR62587_i (EC 1.10.3.10, 1.10.3.11), encoded by MetaCyc_GHQA_605_MONOMER or MetaCyc_GHQA_606_MONOMER.
- 4 H(+) + 2 H2O + 2 L-glutamine residue <=> 4 H(+) + 2 an ubiquinol + dioxygen in the intracellular. MNXR63906_i (EC 1.10.3.-), encoded by MetaCyc_GHQA_605_MONOMER or MetaCyc_GHQA_606_MONOMER.
- ethanol + L-glutamine residue <=> an ubiquinol + acetaldehyde in the intracellular. MNXR62271_i (EC 1.1.5.5), encoded by MetaCyc_GHQA_89_MONOMER or MetaCyc_GHQA_378_MONOMER or MetaCyc_GHQA_387_MONOMER or MetaCyc_GHQA_456_MONOMER or MetaCyc_GHQA_1110_MONOMER or MetaCyc_GHQA_1111_MONOMER or MetaCyc_GHQA_1115_MONOMER or MetaCyc_GHQA_1160_MONOMER or MetaCyc_GHQA_1278_MONOMER or MetaCyc_GHQA_1399_MONOMER or MetaCyc_GHQA_1828_MONOMER or MetaCyc_GHQA_1903_MONOMER or MetaCyc_GHQA_2111_MONOMER or MetaCyc_GHQA_2433_MONOMER or MetaCyc_GHQA_2438_MONOMER or MetaCyc_GHQA_2534_MONOMER or MetaCyc_GHQA_3051_MONOMER or MetaCyc_GHQA_3391_MONOMER.
- 2 H2O + acetaldehyde <=> hydrogen peroxide + ethanol in the intracellular. MNXR1047_i (EC 1.11.1.6), encoded by MetaCyc_GHQA_1526_MONOMER.
- ethanol + phosphate <=> ethyl phosphate(2-) + H2O in the intracellular. MNXR23435_i (EC 3.1.3.1), encoded by MetaCyc_GHQA_991_MONOMER or MetaCyc_GHQA_3086_MONOMER.
- H(+) + NADH(2-) + acetyl-CoA(4-) + acetaldehyde <=> CoA + acetoin + NAD(+) in the intracellular. acetyl-CoA:acetoin O-acetyltransferase (EC 2.3.1.190), no gene assigned.
- H2O + 2 NAD(+) + UDP-N-acetyl-alpha-D-mannosamine <=> 3 H(+) + 2 NADH(2-) + UDP-N-acetyl-beta-D-mannosaminouronate in the intracellular. MNXR64215_i (EC 1.1.1.-), encoded by MetaCyc_GHQA_1947_MONOMER.
- H(+) + UDP + beta-D-ManNAcA-(1->4)-alpha-D-GlcNAc-1-diphospho-ditrans,octacis-undecaprenol <=> N-acetyl-D-glucosaminyldiphospho-ditrans,octacis-undecaprenol + UDP-N-acetyl-beta-D-mannosaminouronate in the intracellular. MNXR56888_i (EC 2.4.1.180), no gene assigned.
- UDP-N-acetyl-alpha-D-glucosamine(2-) + ditrans,octacis-undecaprenyl phosphate <=> N-acetyl-D-glucosaminyldiphospho-ditrans,octacis-undecaprenol + UMP(2-) in the intracellular. UDP-N-acetyl-D-glucosamine:undecaprenyl-phosphate N-acetyl-D-glucosamine phosphotransferase (EC 2.7.8.33), no gene assigned.
- UMP(2-) + α-D-galactosyl-diphosphoundecaprenol <=> ditrans,octacis-undecaprenyl phosphate + UDP-alpha-D-galactose in the intracellular. MNXR61617_i (EC 2.7.8.6), encoded by MetaCyc_GHQA_1958_MONOMER.
- ditrans,octacis-undecaprenyl phosphate + UDP-N-acetylmuramoyl-L-alanyl-γ-D-glutamyl-L-lysyl-D-alanine <=> N-acetylmuramoyl-L-alanyl-γ-D-glutamyl-L-lysyl- D-alanyl-diphosphoundecaprenol + UMP(2-) in the intracellular. MNXR37391_i (EC 2.7.8.13), encoded by MetaCyc_GHQA_2446_MONOMER.
- H(+) + N-acetylmuramoyl-L-alanyl-D-glutamyl-L-lysyl-D-alanine-diphosphoundecaprenyl-N-acetylglucosamine + UDP <=> N-acetylmuramoyl-L-alanyl-γ-D-glutamyl-L-lysyl- D-alanyl-diphosphoundecaprenol + UDP-N-acetyl-alpha-D-glucosamine(2-) in the intracellular. MNXR62354_i (EC 2.4.1.227), encoded by MetaCyc_GHQA_2449_MONOMER.
- UDP-N-acetyl-alpha-D-glucosamine(2-) + an (3R)-3-hydroxymyristoyl-[acp] <=> UDP-3-O-[(3R)-3-hydroxytetradecanoyl]-N-acetyl-alpha-D-glucosamine + holo-[acyl-carrier protein] in the intracellular. MNXR38095_i (EC 2.3.1.129), encoded by MetaCyc_GHQA_3228_MONOMER.
- a cis-delta17-C36:1-[acp] + a malonyl-[acp] <=> a cis-delta19-3-oxo-C38:1-[acp] + CO(2) + holo-[acyl-carrier protein] in the intracellular. MNXR64009_i (EC 2.3.1.41), encoded by MetaCyc_GHQA_754_MONOMER or MetaCyc_GHQA_2959_MONOMER.
- H(+) + a cis-delta19-3-oxo-C38:1-[acp] + NADPH <=> a cis-delta19-3-hydroxyC38:1-[acp] + NADP(+) in the intracellular. MNXR64012_i (EC 1.1.1.100), encoded by MetaCyc_GHQA_1519_MONOMER or MetaCyc_GHQA_3405_MONOMER.
- H(+) + NADPH + acetoacetyl-CoA <=> (R)-3-hydroxybutanoyl-CoA(4-) + NADP(+) in the intracellular. MNXR63284_i (EC 1.1.1.36), no gene assigned.
- H(+) + NADPH + an oxidized electron acceptor <=> AH2 + NADP(+) in the intracellular. NADPH:acceptor oxidoreductase (EC 1.6.99.1, 1.6.99.6), encoded by MetaCyc_GHQA_667_MONOMER.
- 2 H2O + linoleate + an oxidized electron acceptor <=> AH2 + oleate + dioxygen in the intracellular. MNXR58323_i (EC 1.14.19.-, 1.14.19.6), encoded by MetaCyc_GHQA_660_MONOMER or MetaCyc_GHQA_2606_MONOMER or MetaCyc_GHQA_3328_MONOMER.
- H2O + an oxidized electron acceptor + 4-oxo-4-(pyridin-3-yl)butanoate <=> AH2 + 4-(6-hydroxypyridin-3-yl)-4-oxobutanoate in the intracellular. MNXR62780_i, no gene assigned.
- chloroacetaldehyde + AH2 <=> 2-chloroethanol + an oxidized electron acceptor in the intracellular. MNXR62038_i (EC 1.1.99.-), no gene assigned.
- 3-oxosteroid + an oxidized electron acceptor <=> a 3-oxo-D1-steroid + AH2 in the intracellular. MNXR61632_i (EC 1.3.99.4), encoded by MetaCyc_GHQA_1818_MONOMER.
- an oxidized electron acceptor + cholest-4-en-3-one <=> cholest-dien-3-one + AH2 in the intracellular. MNXR62664_i (EC 1.3.99.4), encoded by MetaCyc_GHQA_1818_MONOMER.
- 2 H2O + an oxidized electron acceptor <=> hydrogen peroxide + AH2 in the intracellular. donor:hydrogen-peroxide oxidoreductase (EC 1.11.1.16, 1.11.1.21, 1.11.1.7), encoded by MetaCyc_GHQA_1526_MONOMER.
- 3-oxo-23,24-bisnorchol-4-en-22-oyl-CoA + an oxidized electron acceptor <=> 3-one-23,24-bisnorchol-1,4-dien-22-yl-CoA + AH2 in the intracellular. MNXR62676_i (EC 1.3.99.4), encoded by MetaCyc_GHQA_1818_MONOMER.
- AH2 + 3'-ketolactose <=> an oxidized electron acceptor + alpha-lactose in the intracellular. MNXR62003_i (EC 1.1.99.13), no gene assigned.
- H2O + carbon monoxide + an oxidized electron acceptor <=> CO(2) + AH2 in the intracellular. MNXR58298_i (EC 1.2.99.2), encoded by MetaCyc_GHQA_3001_MONOMER.
- 2 H(+) + 2-iminoacetate + 5'-deoxyadenosine + L-methionine zwitterion + 4-methylphenol + an oxidized electron acceptor <=> S-adenosyl-L-methionine + AH2 + L-tyrosine zwitterion in the intracellular. MNXR57578_i (EC 4.1.99.19), no gene assigned.
- AH2 <=> an oxidized electron acceptor + H2 in the intracellular. hydrogen:(acceptor) oxidoreductase (EC 1.12.1.2, 1.12.2.1, 1.12.99.6), no gene assigned.
- pyruvate + AH2 <=> (R)-lactate + an oxidized electron acceptor in the intracellular. (R)-2-hydroxy-acid:acceptor 2-oxidoreductase (EC 1.1.99.6), encoded by MetaCyc_GHQA_546_MONOMER or MetaCyc_GHQA_2711_MONOMER.
- H2O + hydroxylamine + an oxidized electron acceptor <=> NH4(+) + AH2 + dioxygen in the intracellular. ammonia monooxygenase (EC 1.14.99.39), no gene assigned.
- 3-oxo-23,24-bisnorchol-4-en-22-oyl-CoA + an oxidized electron acceptor <=> 3-oxo-23,24-bisnorchol-4,17(20)-dien-22-oyl-CoA + AH2 in the intracellular. MNXR62678_i (EC 1.3.99.-), encoded by MetaCyc_GHQA_470_MONOMER.
- 3-oxo-23,24-bisnorchol-4,17(20)-dien-22-oyl-CoA + H2O <=> 3-oxo-23,24-bisnorchol-4-en-17-ol-22-oyl-CoA in the intracellular. MNXR22339_i (EC 4.2.1.-), no gene assigned.
- androstenedione + propanoyl-CoA <=> 3-oxo-23,24-bisnorchol-4-en-17-ol-22-oyl-CoA in the intracellular. MNXR62679_i (EC 2.3.1.-), encoded by MetaCyc_GHQA_1829_MONOMER.
- 3-oxochol-4-en-24-oyl-CoA + an oxidized electron acceptor <=> 3-oxochol-4,22-dien-24-oyl-CoA + AH2 in the intracellular. MNXR62673_i (EC 1.3.99.-), no gene assigned.
- 3-oxochol-4,22-dien-24-oyl-CoA + H2O <=> 22-hydroxy-3-oxochol-4-en-24-oyl-CoA in the intracellular. MNXR22323_i (EC 4.2.1.-), no gene assigned.
- H(+) + NADH(2-) + 3,22-dioxochol-4-en-24-oyl-CoA <=> NAD(+) + 22-hydroxy-3-oxochol-4-en-24-oyl-CoA in the intracellular. MNXR22324_i (EC 1.1.1.35), no gene assigned.
- 2 H2O + L-1-piperideine-6-carboxylate + NAD(+) <=> H(+) + NADH(2-) + L-2-aminoadipate in the intracellular. MNXR23091_i (EC 1.2.1.-), no gene assigned.
- CoA + 3-methyl-2-oxobutanoate + NAD(+) <=> NADH(2-) + CO(2) + isobutyryl-CoA in the intracellular. 3-methyl-2-oxobutanoate:NAD+ oxidoreductase (CoA-mehtylpropanoylating) (EC 1.2.1.25), encoded by MetaCyc_GHQA_3184_MONOMER.
- a cis-delta11-3-oxo-C30:1-[acp] + CO(2) + holo-[acyl-carrier protein] <=> a cis-delta9-C28:1-[acp] + a malonyl-[acp] in the intracellular. MNXR64020_i (EC 2.3.1.41), encoded by MetaCyc_GHQA_754_MONOMER or MetaCyc_GHQA_2959_MONOMER.
- a cis-delta5-C24:1-[acp] + a malonyl-[acp] <=> a cis-delta7-3-oxo-C26:1-[acp] + CO(2) + holo-[acyl-carrier protein] in the intracellular. MNXR64045_i (EC 2.3.1.41), encoded by MetaCyc_GHQA_754_MONOMER or MetaCyc_GHQA_2959_MONOMER.
- H(+) + a cis-delta7-3-oxo-C26:1-[acp] + NADPH <=> a cis-delta7-3-hydroxyC26:1-[acp] + NADP(+) in the intracellular. MNXR64052_i (EC 1.1.1.100), encoded by MetaCyc_GHQA_1519_MONOMER or MetaCyc_GHQA_3405_MONOMER.
- H(+) + a cis,cis-delta11,23-3-oxo-C42:2-[acp] + NADPH <=> a cis,cis-delta11,23-3-hydroxyC42:2-[acp] + NADP(+) in the intracellular. MNXR64075_i (EC 1.1.1.100), encoded by MetaCyc_GHQA_1519_MONOMER or MetaCyc_GHQA_3405_MONOMER.
- H(+) + NADPH + a 3-oxo-dodecanoyl-[acp] <=> a (R)-3-hydroxydodecanoyl-[acp] + NADP(+) in the intracellular. MNXR23874_i (EC 1.1.1.100), encoded by MetaCyc_GHQA_1519_MONOMER or MetaCyc_GHQA_3405_MONOMER.
- H2O + a trans dodec-2-enoyl-[acp] <=> a (R)-3-hydroxydodecanoyl-[acp] in the intracellular. MNXR23875_i (EC 4.2.1.59), no gene assigned.
- H(+) + a cis,cis-delta5,17-3-oxo-C36:2-[acp] + NADPH <=> a cis,cis-delta5,17-3-hydroxyC36:2[acp] + NADP(+) in the intracellular. MNXR64058_i (EC 1.1.1.100), encoded by MetaCyc_GHQA_1519_MONOMER or MetaCyc_GHQA_3405_MONOMER.
- H(+) + plastoquinone-9 + NADPH <=> plastoquinol-9 + NADP(+) in the intracellular. MNXR62581_i (EC 1.6.5.2), no gene assigned.
- 2 plastoquinol-9 + dioxygen <=> 2 plastoquinone-9 + 2 H2O + 4 hnu in the intracellular. MNXR26753_i (EC 1.10.3.9), encoded by MetaCyc_GHQA_3261_MONOMER or MetaCyc_GHQA_3270_MONOMER.
- H(+) + a cis,cis-delta17,35-3-oxo-C54:2-[acp] + NADPH <=> a cis,cis-delta17,35-3-hydroxyC54:2-[acp] + NADP(+) in the intracellular. MNXR64025_i (EC 1.1.1.100), encoded by MetaCyc_GHQA_1519_MONOMER or MetaCyc_GHQA_3405_MONOMER.
- H(+) + a cis,cis-delta9,21-3-oxo-C40:2-[acp] + NADPH <=> a cis,cis-delta9,21-3-hydroxyC40:2-[acp] + NADP(+) in the intracellular. MNXR64037_i (EC 1.1.1.100), encoded by MetaCyc_GHQA_1519_MONOMER or MetaCyc_GHQA_3405_MONOMER.
- H(+) + NADPH + a 3-oxo-octanoyl-[acp] <=> a (R)-3-hydroxyoctanoyl-[acp] + NADP(+) in the intracellular. MNXR23868_i (EC 1.1.1.100), encoded by MetaCyc_GHQA_1519_MONOMER or MetaCyc_GHQA_3405_MONOMER.
- H2O + a trans oct-2-enoyl-[acp] <=> a (R)-3-hydroxyoctanoyl-[acp] in the intracellular. MNXR20007_i (EC 4.2.1.59), no gene assigned.
- NADPH + a 3-oxo-behenoyl-[acp] <=> NADP(+) + a (R)-3-hydroxybehenoyl-[acp] in the intracellular. MNXR24442_i (EC 1.1.1.100), encoded by MetaCyc_GHQA_1519_MONOMER or MetaCyc_GHQA_3405_MONOMER.
- H2O + a trans-docos-2-enoyl-[acp] <=> a (R)-3-hydroxybehenoyl-[acp] in the intracellular. MNXR24505_i (EC 4.2.1.-), no gene assigned.
- H(+) + a cis,cis-delta13,31-3-oxo-C50:2-[acp] + NADPH <=> a cis,cis-delta13,31-3-hydroxy C50:2-[acp] + NADP(+) in the intracellular. MNXR64011_i (EC 1.1.1.100), encoded by MetaCyc_GHQA_1519_MONOMER or MetaCyc_GHQA_3405_MONOMER.
- H(+) + a 3-oxo-cis-Δ5-dodecenoyl-[acp] + NADPH <=> a 3R-hydroxy cis Δ5-dodecenoyl-[acp] + NADP(+) in the intracellular. MNXR24130_i (EC 1.1.1.100), encoded by MetaCyc_GHQA_1519_MONOMER or MetaCyc_GHQA_3405_MONOMER.
- a trans-Δ3-cis-Δ5-dodecenoyl-[acp] + H2O <=> a 3R-hydroxy cis Δ5-dodecenoyl-[acp] in the intracellular. MNXR24131_i (EC 4.2.1.59), encoded by MetaCyc_GHQA_3229_MONOMER.
- H(+) + NADPH + a 3-oxo-myristoyl-[acp] <=> NADP(+) + an (3R)-3-hydroxymyristoyl-[acp] in the intracellular. MNXR23878_i (EC 1.1.1.100), encoded by MetaCyc_GHQA_1519_MONOMER or MetaCyc_GHQA_3405_MONOMER.
- H(+) + UDP-2,3-bis(3-hydroxytetradecanoyl)-D-glucosamine(2-) + holo-[acyl-carrier protein] <=> UDP-3-O-[(3R)-3-hydroxytetradecanoyl]-D-glucosamine(1-) + an (3R)-3-hydroxymyristoyl-[acp] in the intracellular. MNXR38093_i (EC 2.3.1.191), encoded by MetaCyc_GHQA_3230_MONOMER.
- H2O + a trans tetradec-2-enoyl-[acp] <=> an (3R)-3-hydroxymyristoyl-[acp] in the intracellular. MNXR23879_i (EC 4.2.1.59), no gene assigned.
- H(+) + a cis,cis-delta9,27-3-oxo-C46:2-[acp] + NADPH <=> a cis,cis-delta9,27-3-hydroxyC46:2-[acp] + NADP(+) in the intracellular. MNXR64073_i (EC 1.1.1.100), encoded by MetaCyc_GHQA_1519_MONOMER or MetaCyc_GHQA_3405_MONOMER.
- H(+) + a cis,cis-delta15,27-3-oxo-C46:2-[acp] + NADPH <=> a cis,cis-delta15,27-3-hydroxyC46:2-[acp] + NADP(+) in the intracellular. MNXR64065_i (EC 1.1.1.100), encoded by MetaCyc_GHQA_1519_MONOMER or MetaCyc_GHQA_3405_MONOMER.
- H(+) + a cis,cis-delta19,37-3-oxo-C56:2-[acp] + NADPH <=> a cis,cis-delta19,37-3-hydroxy-C56:2-[acp] + NADP(+) in the intracellular. MNXR64059_i (EC 1.1.1.100), encoded by MetaCyc_GHQA_1519_MONOMER or MetaCyc_GHQA_3405_MONOMER.
- H(+) + a cis-delta15-3-oxo-C34:1-[acp] + NADPH <=> a cis-delta15-3-hydroxyC34:1-[acp] + NADP(+) in the intracellular. MNXR64051_i (EC 1.1.1.100), encoded by MetaCyc_GHQA_1519_MONOMER or MetaCyc_GHQA_3405_MONOMER.
- H(+) + a cis-delta13-3-oxo-C32:1-[acp] + NADPH <=> a cis-delta13-3-hydroxyC32:1-[acp] + NADP(+) in the intracellular. MNXR64039_i (EC 1.1.1.100), encoded by MetaCyc_GHQA_1519_MONOMER or MetaCyc_GHQA_3405_MONOMER.
- H(+) + a 3-oxo-petroslinoyl-[acp] + NADPH <=> a (R)-3-hydroxypetroselinoyl-[acp] + NADP(+) in the intracellular. MNXR23888_i (EC 1.1.1.100), encoded by MetaCyc_GHQA_1519_MONOMER or MetaCyc_GHQA_3405_MONOMER.
- a petrosel-2-enoyl-[acp] + H2O <=> a (R)-3-hydroxypetroselinoyl-[acp] in the intracellular. MNXR23889_i (EC 4.2.1.-), no gene assigned.
- H(+) + a 3-oxo-glutaryl-[acp] methyl ester + NADPH <=> a 3R-hydroxyglutaryl-[acp] methyl ester + NADP(+) in the intracellular. MNXR21506_i (EC 1.1.1.100), encoded by MetaCyc_GHQA_1519_MONOMER or MetaCyc_GHQA_3405_MONOMER.
- a 3R-hydroxyglutaryl-[acp] methyl ester <=> an enoylglutaryl-[acp] methyl ester + H2O in the intracellular. MNXR21507_i (EC 4.2.1.59), no gene assigned.
- H(+) + a cis,cis-delta17,29-3-oxo-C48:2-[acp] + NADPH <=> a cis,cis-delta17,29-3-hydroxyC48:2-[acp] + NADP(+) in the intracellular. MNXR64079_i (EC 1.1.1.100), encoded by MetaCyc_GHQA_1519_MONOMER or MetaCyc_GHQA_3405_MONOMER.
- H(+) + a cis-delta9-3-oxo-C28:1-[acp] + NADPH <=> a cis-delta9-3-hydroxyC28:1-[acp] + NADP(+) in the intracellular. MNXR64035_i (EC 1.1.1.100), encoded by MetaCyc_GHQA_1519_MONOMER or MetaCyc_GHQA_3405_MONOMER.
- H(+) + a cis-delta11-3-oxo-C30:1-[acp] + NADPH <=> a cis-delta11-3-hydroxyC30:1-[acp] + NADP(+) in the intracellular. MNXR64021_i (EC 1.1.1.100), encoded by MetaCyc_GHQA_1519_MONOMER or MetaCyc_GHQA_3405_MONOMER.
- H(+) + NADPH + a 3-oxo-palmitoyl-[acp] <=> an (R)-3-hydroxypalmitoyl-[acp] + NADP(+) in the intracellular. MNXR23882_i (EC 1.1.1.100), encoded by MetaCyc_GHQA_1519_MONOMER or MetaCyc_GHQA_3405_MONOMER.
- H2O + a trans hexadecenoyl-[acp] <=> an (R)-3-hydroxypalmitoyl-[acp] in the intracellular. MNXR20008_i (EC 4.2.1.59), no gene assigned.
- H(+) + a cis-delta21-3-oxo-C40:1-[acp] + NADPH <=> a cis-delta21-3-hydroxyC40:1-[acp] + NADP(+) in the intracellular. MNXR64043_i (EC 1.1.1.100), encoded by MetaCyc_GHQA_1519_MONOMER or MetaCyc_GHQA_3405_MONOMER.
- H(+) + an enoylpimelyl-[acp] methyl ester + NADPH <=> a pimelyl-[acp] methyl ester + NADP(+) in the intracellular. MNXR21512_i (EC 1.3.1.10), no gene assigned.
- H(+) + a pimelyl-[acp] + methanol <=> a pimelyl-[acp] methyl ester + H2O in the intracellular. MNXR21513_i (EC 3.1.1.85), no gene assigned.
- H(+) + a cis,cis-delta13,25-3-oxo-C44:2-[acp] + NADPH <=> a cis,cis-delta13,25-3-hydroxyC44:2-[acp] + NADP(+) in the intracellular. MNXR64031_i (EC 1.1.1.100), encoded by MetaCyc_GHQA_1519_MONOMER or MetaCyc_GHQA_3405_MONOMER.
- H(+) + a 3-oxo-cis-vaccenoyl-[acp] + NADPH <=> a (R)-3-hydroxy-cis-vaccenoyl-[acp] + NADP(+) in the intracellular. MNXR23892_i (EC 1.1.1.100), encoded by MetaCyc_GHQA_1519_MONOMER or MetaCyc_GHQA_3405_MONOMER.
- a (R)-3-hydroxy-cis-vaccenoyl-[acp] <=> a cis-vaccen-2-enoyl-[acp] + H2O in the intracellular. MNXR23893_i (EC 4.2.1.59), no gene assigned.
- H(+) + a cis-vaccen-2-enoyl-[acp] + NADPH <=> a cis-vaccenoyl-[acp] + NADP(+) in the intracellular. MNXR23894_i, no gene assigned.
- H(+) + cis-vaccenate + holo-[acyl-carrier protein] <=> a cis-vaccenoyl-[acp] + H2O in the intracellular. MNXR37890_i (EC 3.1.2.14), no gene assigned.
- H(+) + a 3-oxo-cis-Δ7-tetradecenoyl-[acp] + NADPH <=> a 3R-hydroxy cis Δ7-tetradecenoyl-[acp] + NADP(+) in the intracellular. MNXR20965_i (EC 1.1.1.100), encoded by MetaCyc_GHQA_1519_MONOMER or MetaCyc_GHQA_3405_MONOMER.
- a 3R-hydroxy cis Δ7-tetradecenoyl-[acp] <=> a trans-Δ3-cis-Δ7-tetradecenoyl-[acp] + H2O in the intracellular. MNXR20966_i (EC 4.2.1.59), no gene assigned.
- H(+) + a trans-Δ3-cis-Δ7-tetradecenoyl-[acp] + NADPH <=> a cis-Δ7-tetradecenoyl-[acp] + NADP(+) in the intracellular. MNXR20967_i (EC 1.3.1.10), no gene assigned.
- a 3-oxo-cis-Δ9-hexadecenoyl-[acp] + CO(2) + holo-[acyl-carrier protein] <=> a cis-Δ7-tetradecenoyl-[acp] + a malonyl-[acp] in the intracellular. MNXR37316_i (EC 2.3.1.41), encoded by MetaCyc_GHQA_754_MONOMER or MetaCyc_GHQA_2959_MONOMER.
- CO(2) + a 3-oxo-palmitoyl-[acp] + holo-[acyl-carrier protein] <=> a myristoyl-[acp] + a malonyl-[acp] in the intracellular. MNXR37885_i (EC 2.3.1.41), no gene assigned.
- H(+) + a myristoyl-[acp] + malonyl-CoA <=> CoA + CO(2) + a 3-oxo-palmitoyl-[acp] in the intracellular. MNXR63797_i (EC 2.3.1.41), encoded by MetaCyc_GHQA_1517_MONOMER or MetaCyc_GHQA_1520_MONOMER or MetaCyc_GHQA_3403_MONOMER or MetaCyc_GHQA_3681_MONOMER or MetaCyc_GHQA_754_MONOMER or MetaCyc_GHQA_2959_MONOMER.
- a cis-delta11-C30:1-[acp] + a malonyl-[acp] <=> a cis-delta13-3-oxo-C32:1-[acp] + CO(2) + holo-[acyl-carrier protein] in the intracellular. MNXR64034_i (EC 2.3.1.41), encoded by MetaCyc_GHQA_754_MONOMER or MetaCyc_GHQA_2959_MONOMER.
- sn-glycerol 3-phosphate(2-) + acyl-[acyl-carrier protein] <=> 1-acyl-sn-glycerol 3-phosphate + holo-[acyl-carrier protein] in the intracellular. acyl-ACP:sn-glycerol-3-phosphate 1-O-acyltransferase (EC 2.3.1.15), no gene assigned.
- a 1,2-diacylglycerol-3-phosphate + holo-[acyl-carrier protein] <=> 1-acyl-sn-glycerol 3-phosphate + acyl-[acyl-carrier protein] in the intracellular. acyl-ACP:1-acyl-sn-glycerol-3-phosphate 2-O-acyltransferase (EC 2.3.1.51), no gene assigned.
- CO(2) + a 3-oxoacyl-[acp] + holo-[acyl-carrier protein] <=> a malonyl-[acp] + acyl-[acyl-carrier protein] in the intracellular. MNXR61508_i (EC 2.3.1.41), encoded by MetaCyc_GHQA_1517_MONOMER or MetaCyc_GHQA_1520_MONOMER or MetaCyc_GHQA_3403_MONOMER or MetaCyc_GHQA_3681_MONOMER or MetaCyc_GHQA_754_MONOMER or MetaCyc_GHQA_2959_MONOMER.
- a cis-delta13-C32:1-[acp] + a malonyl-[acp] <=> a cis-delta15-3-oxo-C34:1-[acp] + CO(2) + holo-[acyl-carrier protein] in the intracellular. MNXR64047_i (EC 2.3.1.41), encoded by MetaCyc_GHQA_754_MONOMER or MetaCyc_GHQA_2959_MONOMER.
- a cis-docos-3-enoyl-[acp] + a malonyl-[acp] <=> a cis-delta5-3-oxo-C24:1-[acp] + CO(2) + holo-[acyl-carrier protein] in the intracellular. MNXR64038_i (EC 2.3.1.41), encoded by MetaCyc_GHQA_754_MONOMER or MetaCyc_GHQA_2959_MONOMER.
- H(+) + a cis-delta5-3-oxo-C24:1-[acp] + NADPH <=> a cis-delta5-3-hydroxyC24:1-[acp] + NADP(+) in the intracellular. MNXR64080_i (EC 1.1.1.100), no gene assigned.
- H(+) + a cis,cis-delta19,31-3-oxo-C50:2-[acp] + NADPH <=> a cis,cis-delta19,31-3-hydroxyC50:2-[acp] + NADP(+) in the intracellular. MNXR64091_i (EC 1.1.1.100), encoded by MetaCyc_GHQA_1519_MONOMER or MetaCyc_GHQA_3405_MONOMER.
- H(+) + a cis,cis-delta11,29-3-oxo-C48:2-[acp] + NADPH <=> a cis,cis-delta11,29-3-hydroxy C48:2-[acp] + NADP(+) in the intracellular. MNXR64085_i (EC 1.1.1.100), encoded by MetaCyc_GHQA_1519_MONOMER or MetaCyc_GHQA_3405_MONOMER.